Lysine metabolism in an organism or community that the file does not name
Subsystem of SRR9220159.asm1 (Gibbons-Lab/2021_microbiome_course_data), a genome-scale metabolic model of an organism or community that the file does not name. It holds 11 reactions and 11 genes.
The model file names no subsystems; reactions are grouped by the subsystem or pathway that their identifiers have in BiGG, VMH, KEGG or MetaCyc, so a group may be only a fragment of its pathway.

reaction | equation | compartment | EC | gene rule | PMID
5-aminopentanoate:2-oxoglutarate aminotransferase | 5-Aminopentanoate + 2-Oxoglutarate ⇌ L-Glutamate + 5-Oxopentanoate | cytosol | 2.6.1.48 | k141_211_6 | -
Glutarate-semialdehyde:NAD+ oxidoreductase | H2O + Nicotinamide adenine dinucleotide + 5-Oxopentanoate ⇌ Glutarate + 2 H+ + Nicotinamide adenine dinucleotide - reduced | cytosol | 1.2.1.20 | k141_211_5 or k141_21_51 | -
Glutaryl-CoA synthetase | ATP + Coenzyme A + Glutarate → ADP + Glutaryl-CoA mitochondria + Phosphate | cytosol | 6.2.1.6 | k141_22_29 | -
Glutaryl CoAdihydrolipoamide S succinyltransferase | S-Glutaryldihydrolipoamide + Coenzyme A ⇌ Dihydrolipoamide + Glutaryl-CoA mitochondria | cytosol | 2.3.1.61 | k141_22_25 or k141_22_27 | -
Glutaryl-CoA dehydrogenase (citosol) | Flavin adenine dinucleotide oxidized + Glutaryl-CoA mitochondria + H+ → Crotonoyl-CoA + CO2 + Flavin adenine dinucleotide reduced | cytosol | 1.3.8.6, 1.3.99.7 | k141_227_37 | -
Glutarate hydroxylase | 2-Oxoglutarate + Glutarate + O2 → (S)-2-Hydroxyglutarate + CO2 + Succinate | cytosol | - | k141_211_3 | -
Lysine racemase | L-Lysine ⇌ D-Lysine | cytosol | 5.1.1.5, 5.1.1.9 | k141_140_71 | -
D Amino acid dehydrogenase | Flavin adenine dinucleotide oxidized + H2O + D-Lysine → 6-Amino-2-oxohexanoate + Flavin adenine dinucleotide reduced + Ammonium | cytosol | - | k141_77_25 | -
D Lysine2 oxoglutarate aminotransferase | 2-Oxoglutarate + D-Lysine ⇌ 6-Amino-2-oxohexanoate + D-Glutamate | cytosol | - | k141_140_70 | -
D Lysinepyruvate aminotransferase | D-Lysine + Pyruvate ⇌ 6-Amino-2-oxohexanoate + D-Alanine | cytosol | - | k141_140_70 | -
2 Oxoadipatelipoamde 2 oxidoreductase decarboxylating and acceptor succinylating | 2 Oxoadipate + H+ + Lipoamide → S-Glutaryldihydrolipoamide + CO2 | cytosol | 1.2.4.2 | k141_22_27 | -

Genes: k141_211_6, k141_77_25, k141_140_70, k141_22_29, k141_22_25, k141_22_27, k141_211_3, k141_227_37, k141_140_71, k141_211_5, k141_21_51